One subsystem of Genome-scale model of Yarrowia lipolytica W29 (yhong075-sketch/iyali26_gem), a genome-scale metabolic model of Yarrowia lipolytica: 8 reactions and 1 gene.

reaction | equation | compartment | EC | gene rule | PMID
H2O transport, cytoplasm-Golgi membrane | H2O [cytoplasm] <=> H2O [Golgi membrane] | several | - | - | -
phosphate transport, cytoplasm-Golgi membrane | phosphate [cytoplasm] <=> phosphate [Golgi membrane] | several | - | - | -
H+ transport, cytoplasm-Golgi membrane | H+_p+1 [cytoplasm] <=> H+_p+1 [Golgi membrane] | several | - | - | -
carbon dioxide transport, cytoplasm-Golgi membrane | CO2 [cytoplasm] <=> CO2 [Golgi membrane] | several | - | - | -
ATP transport, cytoplasm-Golgi membrane | ATP [cytoplasm] <=> ATP [Golgi membrane] | several | - | - | -
ADP transport, cytoplasm-Golgi membrane | ADP [cytoplasm] <=> ADP [Golgi membrane] | several | - | - | -
phosphatidyl-L-serine transport | phosphatidyl-L-serine [cytoplasm] <=> phosphatidyl-L-serine [Golgi membrane] | several | - | YALI1_E05004g | -
phosphatidylethanolamine transport | phosphatidylethanolamine [cytoplasm] <=> phosphatidylethanolamine [Golgi membrane] | several | - | YALI1_E05004g | -

Subsystem: Transport, Golgi membrane